Lactobacillus kunkeei DSM 12361 = ATCC 700308 (Tjmoutinho/Lactobacillus): Terpenoid backbone biosynthesis
Organism: Apilactobacillus kunkeei DSM 12361 = ATCC 700308
9 reactions and 9 genes.
The model file names no subsystems; reactions are grouped by the subsystem or pathway that their identifiers have in BiGG, VMH, KEGG or MetaCyc, so a group may be only a fragment of its pathway.

- ATP + Mevalonic acid <-> ADP + H+ + 5-phosphomevalonate in the cytosol. ATP:(R)-mevalonate 5-phosphotransferase (EC 2.7.1.36), encoded by 1423768_._4_._peg_._658 or (1423768_._4_._peg_._1132 or 1423768_._4_._peg_._1246).
- ATP + H+ + 5-phosphomevalonate <-> ADP + 5-diphosphomevalonate in the cytosol. ATP:(R)-5-phosphomevalonate phosphotransferase (EC 2.7.4.2), encoded by 1423768_._4_._peg_._656.
- ATP + 5-diphosphomevalonate -> ADP + Phosphate + CO2 + Isopentenyldiphosphate in the cytosol. ATP:(R)-5-diphosphomevalonate carboxy-lyase (adding ATP; isopentenyl-diphosphate-forming) (EC 4.1.1.33), encoded by 1423768_._4_._peg_._657.
- Isopentenyldiphosphate <-> DMAPP in the cytosol. Isopentenyl-diphosphate delta3-delta2-isomerase (EC 5.3.3.2), encoded by 1423768_._4_._peg_._655.
- Isopentenyldiphosphate + DMAPP -> PPi + H+ + Geranyldiphosphate in the cytosol. Dimethylallyl-diphosphate:isopentenyl-diphosphate (EC 2.5.1.1), encoded by 1423768_._4_._peg_._615.
- Isopentenyldiphosphate + Geranyldiphosphate -> PPi + H+ + Farnesyldiphosphate in the cytosol. Geranyl-diphosphate:isopentenyl-diphosphate geranyltrans-transferase (EC 2.5.1.10), encoded by 1423768_._4_._peg_._615 or 1423768_._4_._peg_._615.
- 8 Isopentenyldiphosphate + Farnesyldiphosphate <-> 8 PPi + 8 H+ + Bactoprenyl diphosphate in the cytosol. Undecaprenyl diphosphate synthase (EC 2.5.1.31), encoded by 1423768_._4_._peg_._498.
- 3 Isopentenyldiphosphate + Farnesyldiphosphate -> 3 PPi + 3 H+ + all-trans-Hexaprenyl diphosphate in the cytosol. (2E,6E)-farnesyl-diphosphate:isopentenyl-diphosphate farnesyltranstransferase (adding 3 isopentenyl units) (EC 2.5.1.83), no gene assigned.
- 2 NAD + CoA + Mevalonic acid <-> 2 NADH + 2 H+ + HMG-CoA in the cytosol. (R)-Mevalonate:NAD+ oxidoreductase (CoA-acetylating) (EC 1.1.1.88), encoded by 1423768_._4_._peg_._1264.